1298594.4 (emmamglass/ProbioticsAndWomensHealth): Porphyrin and chlorophyll metabolism
Organism: Veillonella denticariosi JCM 15641
43 reactions and 52 genes.
The model file names no subsystems; reactions are grouped by the subsystem or pathway that their identifiers have in BiGG, VMH, KEGG or MetaCyc, so a group may be only a fragment of its pathway.
Identifiers like tto:Thethe_02117 are KEGG genes, often of other species, which seem to stand in for this genome's matching genes.

1. ATP:cobinamide Cobeta-adenosyltransferase (rxn05029_c), EC 2.5.1.17
   Cobinamide + ATP <-> Adenosyl cobinamide + Triphosphate  (cytosol)
   Genes: vrm:44547418_01197 or vrm:44547418_00920 or tto:Thethe_02117 or vrm:44547418_01899

2. ATP:cob(I)yrinic acid-a,c-diamide Cobeta-adenosyltransferase (rxn03535_c), EC 2.5.1.17
   Cob(I)yrinate diamide + ATP <-> Adenosyl cobyrinate diamide + Triphosphate  (cytosol)
   Genes: vrm:44547418_01197 or vrm:44547418_00920 or tto:Thethe_02117 or vrm:44547418_01899

3. Atp:Cob(I)Alamin Co-Beta-Adenosyltransferase (rxn08194_c), EC 2.5.1.17
   Cbl + ATP <-> Calomide + Triphosphate  (cytosol)
   Genes: vrm:44547418_01197 or vrm:44547418_00920 or tto:Thethe_02117 or vrm:44547418_01899

4. Cobs (rxn19322_c), EC 2.7.8.26
   alpha-Ribazole + Adenosylcobinamide-GDP <-> H+ + GMP + Calomide  (cytosol)
   Genes: vrm:44547418_00925

5. adenosylcobyric acid synthase (glutamine-hydrolysing) (rxn03540_c), EC 6.3.5.10
   4 H2O + 4 ATP + 4 L-Glutamine + Adenosyl cobyrinate diamide <-> Adenosylcobyric acid + 4 ADP + 4 Phosphate + 4 L-Glutamate + 4 H+  (cytosol)
   Genes: vrm:44547418_00923

6. Cobyrinate:L-Glutamine Amido-Ligase (Adp-Forming) (rxn06979_c), EC 6.3.5.11
   2 H2O + 2 ATP + 2 L-Glutamine + Cobyrinate <-> Cob(II)yrinate diamide + 2 ADP + 2 Phosphate + 2 L-Glutamate + 2 H+  (cytosol)
   Genes: vrm:44547418_01198

7. rxn06887 (rxn06887_c), EC 6.3.5.9
   2 H2O + 2 ATP + 2 L-Glutamine + Hydrogenobyrinate <-> Hydrogenobyrinate diamide + 2 ADP + 2 Phosphate + 2 L-Glutamate + 2 H+  (cytosol)
   Genes: vrm:44547418_01198

8. Adenosylcobinamide-Phosphate Synthase (rxn24142_c), EC 6.3.1.10
   (R)-1-Aminopropan-2-yl phosphate + Adenosylcobyric acid + ATP <-> ADP + Phosphate + H+ + Adenosyl cobinamide phosphate  (cytosol)
   Genes: vrm:44547418_00924

9. rxn04413 (rxn04413_c), EC 2.7.1.156
   GTP + Adenosyl cobinamide <-> Adenosyl cobinamide phosphate + GDP + H+  (cytosol)
   Genes: vrm:44547418_00922

10. Adenosyl cobinamide phosphate guanyltransferase (rxn03537_c), EC 2.7.7.62
   GTP + Adenosyl cobinamide phosphate <-> Adenosylcobinamide-GDP + PPi  (cytosol)
   Genes: vrm:44547418_00922

11. Adenosyl cobinamide kinase (rxn03536_c), EC 2.7.1.156
   Adenosyl cobinamide + ATP <-> Adenosyl cobinamide phosphate + ADP + H+  (cytosol)
   Genes: vrm:44547418_00922

12. adenosylcobyric acid:(R)-1-aminopropan-2-ol ligase (ADP-forming) (rxn05054_c), EC 6.3.1.10
   1-Aminopropan-2-ol + ATP + Adenosylcobyric acid <-> ADP + Phosphate + H+ + Adenosyl cobinamide  (cytosol)
   Genes: vrm:44547418_00924

13. adenosylcobinamide amidohydrolase (rxn03541_c), EC 3.5.1.90
   1-Aminopropan-2-ol + Adenosylcobyric acid <-> H2O + Adenosyl cobinamide  (cytosol)
   Genes: dho:Dia5BBH33_05930

14. CobT (rxn38087_c), EC 2.4.2.21
   Dimethylbenzimidazole + Nicotinate ribonucleotide <-> Niacin + alpha-Ribazole 5'-phosphate + H+  (cytosol)
   Genes: vpr:Vpar_1602 or bpl:BURPS1106A_1037 or vdn:NCTC11831_01750 or vrm:44547418_01552 or vrm:44547418_01551 or bpsa:BBU_1201

15. alpha-ribazole 5-phosphate phosphatase (rxn03150_c), EC 3.1.3.73
   H2O + alpha-Ribazole 5'-phosphate -> alpha-Ribazole + Phosphate  (cytosol)
   Genes: thep:DYI95_010310 or vrm:44547418_00928

16. precorrin-6Y:NADP+ oxidoreductase (rxn03492_c), EC 1.3.1.54
   Precorrin 6B + NADP <-> Precorrin 6A + NADPH + H+  (cytosol)
   Genes: vrm:44547418_01210

17. RXN-10642 (rxn35415_c), EC 4.1.1.37
   UroporphyrinogenI + 4 H+ -> CoproporphyrinogenI + 4 CO2  (cytosol)
   Genes: vrm:44547418_00237

18. threonine-phosphate synthase (rxn10609_c), EC 2.7.1.-, 2.7.1.177
   L-Threonine + ATP <-> L-Threonine phosphate + ADP + H+  (cytosol)
   Genes: vrm:44547418_00926

19. L-threonine-O-3-phosphate carboxy-lyase (rxn04385_c), EC 4.1.1.81
   L-Threonine phosphate + H+ -> CO2 + (R)-1-Aminopropan-2-yl phosphate  (cytosol)
   Genes: vrm:44547418_00927

20. precorrin-8X methylmutase (rxn04052_c), EC 5.4.1.2, 5.4.99.60
   Cobalt-precorrin 8 <-> Cobyrinate + H+  (cytosol)
   Genes: vrm:44547418_01209

21. Precorrin 8X 11,12-methylmutase (rxn03512_c), EC 5.4.1.2, 5.4.99.61
   Precorrin 8 + 3 H+ <-> Hydrogenobyrinate  (cytosol)
   Genes: vrm:44547418_01209

22. (S)-4-Amino-5-oxopentanoate 4,5-aminomutase (rxn38136_c), EC 5.4.3.8
   L-Glutamate1-semialdehyde <-> 5-Aminolevulinate  (cytosol)
   Genes: vrm:44547418_01499

23. 5-Aminolevulinate hydro-lyase(adding 5-aminolevulinate and (rxn28081_c), EC 4.2.1.24
   2 5-Aminolevulinate -> 2 H2O + H+ + Porphobilinogen  (cytosol)
   Genes: vrm:44547418_01500

24. (4-[2-carboxyethyl]-3-[carboxymethyl]pyrrol-2-yl)methyltransferase (hydrolysing) (rxn30743_c), EC 2.5.1.61, 4.3.1.8
   4 Porphobilinogen + H2O -> Hydroxymethylbilane + 4 NH3  (cytosol)
   Genes: vrm:44547418_01502

25. Hydroxymethylbilane hydro-lyase(cyclizing) (rxn31104_c), EC 4.2.1.75
   Hydroxymethylbilane <-> H2O + UroporphyrinogenIII  (cytosol)
   Genes: vrm:44547418_01501

26. Uroporphyrinogen Iii Decarboxylase (rxn27432_c), EC 4.1.1.37
   UroporphyrinogenIII + 4 H+ -> 4 CO2 + CoproporphyrinogenIII  (cytosol)
   Genes: vrm:44547418_00237

27. Coproporphyrinogen-Iii:S-Adenosyl-L-Methionine Oxidoreductase(Decarboxylating) (rxn32318_c), EC 1.3.98.3, 1.3.99.22
   CoproporphyrinogenIII + 2 S-Adenosyl-L-methionine <-> 2 L-Methionine + ProtoporphyrinogenIX + 2 5'-Deoxyadenosine + 2 CO2  (cytosol)
   Genes: grl:LPB144_08830 or bts:Btus_1224 or tjr:TherJR_2454 or apal:BN85408930 or vrm:44547418_01291 or vrm:44547418_00894

28. Protoporphyrinogen Oxidase (Ppox) (rxn31241_c), EC 1.3.3.4
   3 O2 + 2 ProtoporphyrinogenIX <-> 6 H2O + 2 Protoporphyrin  (cytosol)
   Genes: vrm:44547418_00239

29. FCLT (rxn30378_c), EC 4.99.1.1
   Protoporphyrin + Fe2+ <-> Heme + 2 H+  (cytosol)
   Genes: aji:C0Z10_02090 or vrm:44547418_00238

30. Magnesium-protoporphyrin IX chelatase (rxn38539_c), EC 6.6.1.1
   Mg + H2O + ATP + Protoporphyrin <-> Mg-protoporphyrin IX + ADP + Phosphate + 3 H+  (cytosol)
   Genes: abri:DFR85_08545

31. Uroporphyrinogen Methyltransferase (rxn35413_c), EC 2.1.1.107
   2 S-Adenosyl-L-methionine + UroporphyrinogenIII <-> 2 S-Adenosyl-homocysteine + H+ + Precorrin 2  (cytosol)
   Genes: mbd:MEBOL_000031 or vrm:44547418_01501

32. S-Adenosyl-L-Methionine:Cobalt-Precorrin-5B (C1)-Methyltransferase (rxn07587_c), EC 2.1.1.195
   Cobalt-precorrin 5B + S-Adenosyl-L-methionine <-> S-Adenosyl-homocysteine + H+ + Cobalt-precorrin 6  (cytosol)
   Genes: fpa:FPR_29210 or fpr:FP2_02770 or pth:PTH_0951 or vrm:44547418_01216

33. S-Adenosyl-L-methionine:precorrin-4 C20-methyltransferase (rxn02775_c), EC 2.1.1.130
   S-Adenosyl-L-methionine + Precorrin 2 <-> Precorrin 3A + S-Adenosyl-homocysteine + H+  (cytosol)
   Genes: vrm:44547418_01199

34. S-adenosyl-L-methionine:cobalt-factor-II C20-methyltransferase (rxn14270_c), EC 2.1.1.151
   Cobalt-precorrin 2 + S-Adenosyl-L-methionine <-> Cobalt-factor III + S-Adenosyl-homocysteine + H+  (cytosol)
   Genes: vrm:44547418_01199

35. S-adenosyl-L-methionine:precorrin-4 C11 methyltransferase (rxn03514_c), EC 2.1.1.133
   Precorrin 4 + S-Adenosyl-L-methionine <-> Precorrin 5 + S-Adenosyl-homocysteine + H+  (cytosol)
   Genes: vrm:44547418_01213

36. Precorrin-4 C11-Methyltransferase (rxn30072_c), EC 2.1.1.133
   Cobalt-precorrin 4 + S-Adenosyl-L-methionine <-> S-Adenosyl-homocysteine + Cobalt-precorrin 5  (cytosol)
   Genes: vrm:44547418_01213

37. S-Adenosyl-L-methionine:precorrin-3B C17-methyltransferase (rxn03513_c), EC 2.1.1.131
   Precorrin 3B + S-Adenosyl-L-methionine <-> Precorrin 4 + S-Adenosyl-homocysteine + 2 H+  (cytosol)
   Genes: vrm:44547418_01211

38. precorrin-3B C17-methyltransferase (rxn04047_c), EC 2.1.1.131
   Cobalt-precorrin 3 + S-Adenosyl-L-methionine <-> Cobalt-precorrin 4 + S-Adenosyl-homocysteine + H+  (cytosol)
   Genes: vrm:44547418_01211

39. Cobalt-Precorrin5A Hydrolase (rxn30256_c), EC 3.7.1.12
   Cobalt-precorrin 5 + H2O <-> H+ + Acetaldehyde + Cobalt-precorrin 5B  (cytosol)
   Genes: vrm:44547418_01212

40. precorrin-6A reductase (rxn04050_c), EC 1.3.1.54
   Cobalt-precorrin 6 + NADPH + 2 H+ <-> Cobalt-precorrin 6B + NADP  (cytosol)
   Genes: vrm:44547418_01210

41. S-Adenosyl-L-methionine:uroporphyrin-III C-methyltransferase (rxn02774_c), EC 1.3.1.76
   Precorrin 2 + NAD <-> NADH + 2 H+ + Sirohydrochlorin  (cytosol)
   Genes: vrm:44547418_01504

42. Sirohydrochlorin Ferrochelatase (rxn28987_c), EC 4.99.1.4
   Sirohydrochlorin + Fe2+ <-> Siroheme + 2 H+  (cytosol)
   Genes: vrm:44547418_01504

43. Anaerobic Cobalt Chelatase (rxn37661_c), EC 4.99.1.3
   Co2+ + Sirohydrochlorin <-> 2 H+ + Cobalt-precorrin 2  (cytosol)
   Genes: vrm:44547418_01205 or kal:KALB_1452 or vbc:C5Q97_14600 or vrm:44547418_01201 or vrm:44547418_01200